AGORA2 Enterococcus faecium VAN 332: Phenylalanine metabolism
Organism: Enterococcus faecium VAN 332
11 reactions and 13 genes.

1. 3-deoxy-D-arabino-heptulosonate 7-phosphate synthetase (DDPA), EC 4.1.2.15
   D-Erythrose 4-phosphate + Water + Phosphoenolpyruvate -> 2-Dehydro-3-deoxy-D-arabino-heptonate 7-phosphate + hydrogenphosphate  (cytosol)
   Genes: SKU_RS11585 and unknown genes

2. 3-dehydroquinate synthase (DHQS), EC 4.2.3.4
   2-Dehydro-3-deoxy-D-arabino-heptonate 7-phosphate -> 3-Dehydroquinate + hydrogenphosphate  (cytosol)
   Genes: SKU_RS11590

3. 3-dehydroquinate dehydratase, irreversible (DHQTi), EC 4.2.1.10
   3-Dehydroquinate -> 3-Dehydroshikimate + Water  (cytosol)
   Genes: SKU_RS10855

4. shikimate dehydrogenase (SHK3Dr), EC 1.1.1.25
   3-Dehydroshikimate + proton + Nicotinamide adenine dinucleotide phosphate - reduced <-> Nicotinamide adenine dinucleotide phosphate + Shikimate  (cytosol)
   Genes: SKU_RS12625

5. shikimate kinase (SHKK), EC 2.7.1.71
   ATP + Shikimate -> ADP + proton + Shikimate 5-phosphate  (cytosol)
   Genes: 1157468.3.1548_1.peg

6. 3-phosphoshikimate 1-carboxyvinyltransferase (PSCVT), EC 2.5.1.19
   Phosphoenolpyruvate + Shikimate 5-phosphate <-> 5-O-(1-Carboxyvinyl)-3-phosphoshikimate + hydrogenphosphate  (cytosol)
   Genes: 1157468.3.1547_6.peg

7. chorismate synthase (CHORS), EC 4.2.3.5
   5-O-(1-Carboxyvinyl)-3-phosphoshikimate -> chorismate + hydrogenphosphate  (cytosol)
   Genes: 1157468.3.1545_9.peg

8. chorismate mutase (CHORM), EC 5.4.99.5
   chorismate -> Prephenate  (cytosol)
   Genes: 1157468.3.179_10.peg

9. L-arogenate:2-oxoglutarate aminotransferase (LARGNAT), EC 2.6.1.57
   L-Arogenate + Oxaloacetate <-> L-aspartate + Prephenate  (cytosol)
   Genes: 1157468.3.1129_21.peg or 1157468.3.1302_21.peg or 1157468.3.762_21.peg or 1157468.3.929_21.peg

10. prephenate dehydratase (PPNDH), EC 4.2.1.51
   proton + Prephenate -> Carbon dioxide + Water + keto-phenylpyruvate  (cytosol)
   Genes: 1157468.3.1549_13.peg

11. Phenylalanine Transaminase (PHETA1), EC 2.6.1.1, 2.6.1.42, 2.6.1.5, 2.6.1.57, 2.6.1.58, 2.6.1.9
   2-Oxoglutarate + L-phenylalanine <-> L-glutamate + keto-phenylpyruvate  (cytosol)
   Genes: 1157468.3.1129_21.peg or 1157468.3.1302_21.peg or 1157468.3.762_21.peg or 1157468.3.929_21.peg